Pyrimidine metabolism in an organism or community that the file does not name
Subsystem of Pseudomonas_E_qingdaonensis_S29_bc29_testmultiplegenomes (TheMEMOLab/SalmonMicrobialGenomeAtlas_SMGA), a genome-scale metabolic model of an organism or community that the file does not name. It holds 46 reactions and 46 genes.
The model file names no subsystems; reactions are grouped by the subsystem or pathway that their identifiers have in BiGG, VMH, KEGG or MetaCyc, so a group may be only a fragment of its pathway.

- ATP + 2do5hmc5dp → ADP + 2do5hmc5tp in the cytosol. ATP 2 deoxy 5 hydroxymethylcytidine 5 diphosphate phosphotransferase (EC 2.7.4.6), encoded by Pseudomonas_E_qingdaonensis_S29_bc29__testmultiplegenomes.RAST.CDS.3615.
- H2O + UDP → 2 H+ + Phosphate + UMP in the cytosol. UDP phosphohydrolase (EC 3.6.1.5, 3.6.1.6), encoded by Pseudomonas_E_qingdaonensis_S29_bc29__testmultiplegenomes.RAST.CDS.4394.
- ATP + H+ + UMP ⇌ ADP + UDP in the cytosol. ATP UMP phosphotransferase (EC 2.7.4.14, 2.7.4.22, 2.7.4.4), encoded by Pseudomonas_E_qingdaonensis_S29_bc29__testmultiplegenomes.RAST.CDS.3302.
- H2O + UMP → Phosphate + Uridine in the cytosol. Uridine 5 monophosphate phosphohydrolase (EC 3.1.3.5), encoded by (Pseudomonas_E_qingdaonensis_S29_bc29__testmultiplegenomes.RAST.CDS.5121 or Pseudomonas_E_qingdaonensis_S29_bc29__testmultiplegenomes.RAST.CDS.5122 or Pseudomonas_E_qingdaonensis_S29_bc29__testmultiplegenomes.RAST.CDS.3269) or Pseudomonas_E_qingdaonensis_S29_bc29__testmultiplegenomes.RAST.CDS.2507 or Pseudomonas_E_qingdaonensis_S29_bc29__testmultiplegenomes.RAST.CDS.3269.
- ATP + UDP ⇌ ADP + UTP in the cytosol. ATP UDP phosphotransferase (EC 2.7.4.6), encoded by Pseudomonas_E_qingdaonensis_S29_bc29__testmultiplegenomes.RAST.CDS.3615.
- ATP + Ammonium + UTP → 2 H+ + ADP + Phosphate + CTP in the cytosol. UTP ammonia ligase ADP forming (EC 6.3.4.2), encoded by Pseudomonas_E_qingdaonensis_S29_bc29__testmultiplegenomes.RAST.CDS.3280.
- H2O + CTP → 2 H+ + Diphosphate + CMP in the cytosol. CTP diphosphohydrolase diphosphate forming (EC 3.6.1.-, 3.6.1.65, 3.6.1.8), encoded by Pseudomonas_E_qingdaonensis_S29_bc29__testmultiplegenomes.RAST.CDS.151.
- H2O + H+ + CTP → Ammonium + UTP in the cytosol. CTP aminohydrolase (EC 3.5.4.13), encoded by Pseudomonas_E_qingdaonensis_S29_bc29__testmultiplegenomes.RAST.CDS.28.
- ATP + H2O + L-Glutamine + UTP → 2 H+ + ADP + Phosphate + L-Glutamate + CTP in the cytosol. UTP L glutamine amido ligase ADP forming (EC 6.3.4.2), encoded by Pseudomonas_E_qingdaonensis_S29_bc29__testmultiplegenomes.RAST.CDS.3280.
- ATP + CDP ⇌ ADP + CTP in the cytosol. ATP CDP phosphotransferase (EC 2.7.4.6), encoded by Pseudomonas_E_qingdaonensis_S29_bc29__testmultiplegenomes.RAST.CDS.3615.
- H2O + UTP → 2 H+ + Diphosphate + UMP in the cytosol. Uridine triphosphate pyrophosphohydrolase (EC 3.6.1.19, 3.6.1.8), encoded by Pseudomonas_E_qingdaonensis_S29_bc29__testmultiplegenomes.RAST.CDS.151.
- H2O + CMP ⇌ Alpha-D-Ribose 5-phosphate + Cytosine in the cytosol. Cytidine 5 monophosphate phosphoribohydrolase (EC 3.2.2.10), encoded by Pseudomonas_E_qingdaonensis_S29_bc29__testmultiplegenomes.RAST.CDS.864.
- H2O + H+ + Cytosine → Ammonium + Uracil in the cytosol. Cytosine aminohydrolase (EC 3.5.4.1), encoded by Pseudomonas_E_qingdaonensis_S29_bc29__testmultiplegenomes.RAST.CDS.1292 or Pseudomonas_E_qingdaonensis_S29_bc29__testmultiplegenomes.RAST.CDS.1433.
- 5-Phospho-alpha-D-ribose 1-diphosphate + Uracil → H+ + Diphosphate + UMP in the cytosol. UMP diphosphate phospho alpha D ribosyltransferase (EC 2.4.2.9), encoded by Pseudomonas_E_qingdaonensis_S29_bc29__testmultiplegenomes.RAST.CDS.3806 and Pseudomonas_E_qingdaonensis_S29_bc29__testmultiplegenomes.RAST.CDS.4317.
- NAD+ + 5,6-dihydrouracil ⇌ H+ + NADH + Uracil in the cytosol. 5 6 Dihydrouracil NAD plus oxidoreductase (EC 1.3.1.1), encoded by Pseudomonas_E_qingdaonensis_S29_bc29__testmultiplegenomes.RAST.CDS.2038 or Pseudomonas_E_qingdaonensis_S29_bc29__testmultiplegenomes.RAST.CDS.2037.
- H2O + CMP → Phosphate + Cytidine in the cytosol. Cytidine 5 monophosphate phosphohydrolase (EC 3.1.3.5, 3.1.3.91), encoded by (Pseudomonas_E_qingdaonensis_S29_bc29__testmultiplegenomes.RAST.CDS.5122 or Pseudomonas_E_qingdaonensis_S29_bc29__testmultiplegenomes.RAST.CDS.5121 or Pseudomonas_E_qingdaonensis_S29_bc29__testmultiplegenomes.RAST.CDS.3269) or Pseudomonas_E_qingdaonensis_S29_bc29__testmultiplegenomes.RAST.CDS.2507 or Pseudomonas_E_qingdaonensis_S29_bc29__testmultiplegenomes.RAST.CDS.3269.
- ATP + H+ + CMP ⇌ ADP + CDP in the cytosol. ATP CMP phosphotransferase (EC 2.7.4.14, 2.7.4.25), encoded by Pseudomonas_E_qingdaonensis_S29_bc29__testmultiplegenomes.RAST.CDS.291.
- H2O + CDP → 2 H+ + Phosphate + CMP in the cytosol. CDP phosphohydrolase (EC 3.6.1.5, 3.6.1.6), encoded by Pseudomonas_E_qingdaonensis_S29_bc29__testmultiplegenomes.RAST.CDS.4394.
- CDP + Reduced thioredoxin → H2O + DCDP + Oxidized thioredoxin in the cytosol. 2 Deoxycytidine diphosphate oxidized thioredoxin 2 oxidoreductase (EC 1.17.4.1), encoded by Pseudomonas_E_qingdaonensis_S29_bc29__testmultiplegenomes.RAST.CDS.121 or Pseudomonas_E_qingdaonensis_S29_bc29__testmultiplegenomes.RAST.CDS.122.
- ATP + H+ + DCMP ⇌ ADP + DCDP in the cytosol. ATP dCMP phosphotransferase (EC 2.7.4.14, 2.7.4.25), encoded by Pseudomonas_E_qingdaonensis_S29_bc29__testmultiplegenomes.RAST.CDS.291.
- ATP + DCDP ⇌ ADP + DCTP in the cytosol. ATP dCDP phosphotransferase (EC 2.7.4.6), encoded by Pseudomonas_E_qingdaonensis_S29_bc29__testmultiplegenomes.RAST.CDS.3615.
- H2O + H+ + DCTP → Ammonium + DUTP in the cytosol. dCTP aminohydrolase (EC 3.5.4.13), encoded by Pseudomonas_E_qingdaonensis_S29_bc29__testmultiplegenomes.RAST.CDS.28.
- H2O + DUTP → 2 H+ + Diphosphate + DUMP in the cytosol. dUTP nucleotidohydrolase (EC 3.6.1.19, 3.6.1.23), encoded by Pseudomonas_E_qingdaonensis_S29_bc29__testmultiplegenomes.RAST.CDS.5013.
- ATP + H+ + DUMP ⇌ ADP + DUDP in the cytosol. ATP dUMP phosphotransferase (EC 2.7.4.4, 2.7.4.9), encoded by Pseudomonas_E_qingdaonensis_S29_bc29__testmultiplegenomes.RAST.CDS.427.
- ATP + DUDP ⇌ ADP + DUTP in the cytosol. ATP dUDP phosphotransferase (EC 2.7.4.6), encoded by Pseudomonas_E_qingdaonensis_S29_bc29__testmultiplegenomes.RAST.CDS.3615.
- 5,10-Methylenetetrahydrofolate + DUMP → 7,8-Dihydrofolate + DTMP in the cytosol. 5 10 Methylenetetrahydrofolate dUMP C methyltransferase (EC 2.1.1.45), encoded by Pseudomonas_E_qingdaonensis_S29_bc29__testmultiplegenomes.RAST.CDS.5203.
- H2O + DTMP → Phosphate + Thymidine in the cytosol. Thymidylate 5 phosphohydrolase (EC 3.1.3.35, 3.1.3.5), encoded by (Pseudomonas_E_qingdaonensis_S29_bc29__testmultiplegenomes.RAST.CDS.3269 or Pseudomonas_E_qingdaonensis_S29_bc29__testmultiplegenomes.RAST.CDS.5122 or Pseudomonas_E_qingdaonensis_S29_bc29__testmultiplegenomes.RAST.CDS.5121) or Pseudomonas_E_qingdaonensis_S29_bc29__testmultiplegenomes.RAST.CDS.2507 or Pseudomonas_E_qingdaonensis_S29_bc29__testmultiplegenomes.RAST.CDS.3269.
- Phosphate + Thymidine ⇌ Thymine + 2-Deoxy-D-ribose 1-phosphate in the cytosol. thymidine phosphate deoxy alpha D ribosyltransferase (EC 2.4.2.2, 2.4.2.4), encoded by Pseudomonas_E_qingdaonensis_S29_bc29__testmultiplegenomes.RAST.CDS.3753 or Pseudomonas_E_qingdaonensis_S29_bc29__testmultiplegenomes.RAST.CDS.3754.
- ATP + H+ + DTMP ⇌ ADP + DTDP in the cytosol. ATP dTMP phosphotransferase (EC 2.7.4.12, 2.7.4.13, 2.7.4.9), encoded by Pseudomonas_E_qingdaonensis_S29_bc29__testmultiplegenomes.RAST.CDS.427.
- ATP + DTDP ⇌ ADP + DTTP in the cytosol. ATP dTDP phosphotransferase (EC 2.7.4.6), encoded by Pseudomonas_E_qingdaonensis_S29_bc29__testmultiplegenomes.RAST.CDS.3615.
- H2O + DUMP → Phosphate + Deoxyuridine in the cytosol. 2 Deoxyuridine 5 monophosphate phosphohydrolase (EC 3.1.3.5), encoded by Pseudomonas_E_qingdaonensis_S29_bc29__testmultiplegenomes.RAST.CDS.3269 or Pseudomonas_E_qingdaonensis_S29_bc29__testmultiplegenomes.RAST.CDS.3269 or Pseudomonas_E_qingdaonensis_S29_bc29__testmultiplegenomes.RAST.CDS.2507 or (Pseudomonas_E_qingdaonensis_S29_bc29__testmultiplegenomes.RAST.CDS.5122 or Pseudomonas_E_qingdaonensis_S29_bc29__testmultiplegenomes.RAST.CDS.5121 or Pseudomonas_E_qingdaonensis_S29_bc29__testmultiplegenomes.RAST.CDS.3269).
- 2 ATP + H2O + L-Glutamine + Bicarbonate → 2 H+ + 2 ADP + Phosphate + L-Glutamate + Carbamoyl phosphate in the cytosol. hydrogen carbonate L glutamine amido ligase ADP forming carbamate phosphorylating (EC 6.3.5.5), encoded by (Pseudomonas_E_qingdaonensis_S29_bc29__testmultiplegenomes.RAST.CDS.5783 or Pseudomonas_E_qingdaonensis_S29_bc29__testmultiplegenomes.RAST.CDS.5781 or Pseudomonas_E_qingdaonensis_S29_bc29__testmultiplegenomes.RAST.CDS.5782) and (Pseudomonas_E_qingdaonensis_S29_bc29__testmultiplegenomes.RAST.CDS.5780 or Pseudomonas_E_qingdaonensis_S29_bc29__testmultiplegenomes.RAST.CDS.5779).
- Carbamoyl phosphate + L-Aspartate → H+ + Phosphate + N-Carbamoyl-L-aspartate in the cytosol. carbamoyl phosphate L aspartate carbamoyltransferase (EC 2.1.3.2), encoded by Pseudomonas_E_qingdaonensis_S29_bc29__testmultiplegenomes.RAST.CDS.4318.
- H2O + dhor_S ⇌ H+ + N-Carbamoyl-L-aspartate in the cytosol. S dihydroorotate amidohydrolase (EC 3.5.2.3), encoded by Pseudomonas_E_qingdaonensis_S29_bc29__testmultiplegenomes.RAST.CDS.2076 or Pseudomonas_E_qingdaonensis_S29_bc29__testmultiplegenomes.RAST.CDS.9 or Pseudomonas_E_qingdaonensis_S29_bc29__testmultiplegenomes.RAST.CDS.10 or Pseudomonas_E_qingdaonensis_S29_bc29__testmultiplegenomes.RAST.CDS.4319.
- H2O + up4g → H+ + UMP + UTP in the cytosol. P1 P4 bis5 uridyl tetraphosphate uridylohydrolase (EC 3.6.1.17), encoded by Pseudomonas_E_qingdaonensis_S29_bc29__testmultiplegenomes.RAST.CDS.5484.
- H2O + H+ + 5mtc → Ammonium + Thymine in the cytosol. 5 Methylcytosine aminohydrolase (EC 3.5.4.1), encoded by Pseudomonas_E_qingdaonensis_S29_bc29__testmultiplegenomes.RAST.CDS.1292 or Pseudomonas_E_qingdaonensis_S29_bc29__testmultiplegenomes.RAST.CDS.1433.
- H2O + DCMP → Phosphate + Deoxycytidine in the cytosol. 2 Deoxycytidine 5 monophosphate phosphohydrolase (EC 3.1.3.-, 3.1.3.5), encoded by Pseudomonas_E_qingdaonensis_S29_bc29__testmultiplegenomes.RAST.CDS.3269 or Pseudomonas_E_qingdaonensis_S29_bc29__testmultiplegenomes.RAST.CDS.2507 or (Pseudomonas_E_qingdaonensis_S29_bc29__testmultiplegenomes.RAST.CDS.3269 or Pseudomonas_E_qingdaonensis_S29_bc29__testmultiplegenomes.RAST.CDS.5121 or Pseudomonas_E_qingdaonensis_S29_bc29__testmultiplegenomes.RAST.CDS.5122).
- NAD+ + dhor_S ⇌ H+ + NADH + Orotate in the cytosol. S dihydroorotate NAD plus oxidoreductase (EC 1.3.1.14, 1.3.3.2), encoded by Pseudomonas_E_qingdaonensis_S29_bc29__testmultiplegenomes.RAST.CDS.2080 or Pseudomonas_E_qingdaonensis_S29_bc29__testmultiplegenomes.RAST.CDS.2079.
- 5-Phospho-alpha-D-ribose 1-diphosphate + Orotate → H+ + Diphosphate + Orotidine 5'-phosphate in the cytosol. Orotidine 5 phosphate diphosphate phospho alpha D ribosyl transferase (EC 2.4.2.10), encoded by Pseudomonas_E_qingdaonensis_S29_bc29__testmultiplegenomes.RAST.CDS.5008.
- H+ + Orotidine 5'-phosphate → CO2 + UMP in the cytosol. orotidine 5 phosphate carboxy lyase UMP forming (EC 4.1.1.23), encoded by Pseudomonas_E_qingdaonensis_S29_bc29__testmultiplegenomes.RAST.CDS.317.
- H2O + 5,6-dihydrouracil → H+ + N-Carbamoyl-beta-alanine in the cytosol. 5 6 Dihydrouracil amidohydrolase (EC 3.5.2.2), encoded by Pseudomonas_E_qingdaonensis_S29_bc29__testmultiplegenomes.RAST.CDS.2036 or Pseudomonas_E_qingdaonensis_S29_bc29__testmultiplegenomes.RAST.CDS.2035.
- H2O + 2 H+ + N-Carbamoyl-beta-alanine → CO2 + Ammonium + Beta-Alanine in the cytosol. N Carbamoyl beta alanine amidohydrolase (EC 3.5.1.6), encoded by Pseudomonas_E_qingdaonensis_S29_bc29__testmultiplegenomes.RAST.CDS.2077 or Pseudomonas_E_qingdaonensis_S29_bc29__testmultiplegenomes.RAST.CDS.2033.
- H2O + 5,6-Dihydrothymine → H+ + 3-Ureidoisobutyrate in the cytosol. 5 6 Dihydrothymine amidohydrolase (EC 3.5.2.2), encoded by Pseudomonas_E_qingdaonensis_S29_bc29__testmultiplegenomes.RAST.CDS.2036 or Pseudomonas_E_qingdaonensis_S29_bc29__testmultiplegenomes.RAST.CDS.2035.
- H2O + 2 H+ + 3-Ureidoisobutyrate → CO2 + Ammonium + L-3-Amino-isobutanoate in the cytosol. 3 Ureidoisobutyrate amidohydrolase (EC 3.5.1.6), encoded by Pseudomonas_E_qingdaonensis_S29_bc29__testmultiplegenomes.RAST.CDS.2077 or Pseudomonas_E_qingdaonensis_S29_bc29__testmultiplegenomes.RAST.CDS.2033.
- NADP+ + Reduced thioredoxin → H+ + NADPH + Oxidized thioredoxin in the cytosol. NADPH oxidized thioredoxin oxidoreductase (EC 1.6.4.5, 1.8.1.9), encoded by Pseudomonas_E_qingdaonensis_S29_bc29__testmultiplegenomes.RAST.CDS.3050 or Pseudomonas_E_qingdaonensis_S29_bc29__testmultiplegenomes.RAST.CDS.3757.
- UDP + Reduced thioredoxin → H2O + DUDP + Oxidized thioredoxin in the cytosol. 2 Deoxyuridine 5 diphosphate oxidized thioredoxin 2 oxidoreductase (EC 1.17.4.1), encoded by Pseudomonas_E_qingdaonensis_S29_bc29__testmultiplegenomes.RAST.CDS.121 or Pseudomonas_E_qingdaonensis_S29_bc29__testmultiplegenomes.RAST.CDS.122.